Organism: Drosophila melanogaster

Reactions catalysed
PG(14:1(9Z)/14:1(9Z)) + CDP-DG(15:0/20:4(5Z,8Z,11Z,14Z)) => CL(14:1(9Z)/14:1(9Z)/15:0/20:4(5Z,8Z,11Z,14Z)) + Cytidine monophosphate
PG(14:1(9Z)/14:1(9Z)) + CDP-DG(15:0/20:4(8Z,11Z,14Z,17Z)) => CL(14:1(9Z)/14:1(9Z)/15:0/20:4(8Z,11Z,14Z,17Z)) + Cytidine monophosphate
PG(14:1(9Z)/14:1(9Z)) + CDP-DG(15:0/22:0) => CL(14:1(9Z)/14:1(9Z)/15:0/22:0) + Cytidine monophosphate
PG(14:1(9Z)/14:1(9Z)) + CDP-DG(15:0/22:1(13Z)) => CL(14:1(9Z)/14:1(9Z)/15:0/22:1(13Z)) + Cytidine monophosphate
PG(14:1(9Z)/14:1(9Z)) + CDP-DG(16:0/16:0) => CL(14:1(9Z)/14:1(9Z)/16:0/16:0) + Cytidine monophosphate
PG(14:1(9Z)/14:1(9Z)) + CDP-DG(16:0/16:1(9Z)) => CL(14:1(9Z)/14:1(9Z)/16:0/16:1(9Z)) + Cytidine monophosphate
PG(14:1(9Z)/14:1(9Z)) + CDP-DG(16:0/18:0) => CL(14:1(9Z)/14:1(9Z)/16:0/18:0) + Cytidine monophosphate
PG(14:1(9Z)/14:1(9Z)) + CDP-DG(16:0/18:1(9Z)) => CL(14:1(9Z)/14:1(9Z)/16:0/18:1(9Z)) + Cytidine monophosphate
PG(14:1(9Z)/14:1(9Z)) + CDP-DG(16:0/18:1(11Z)) => CL(14:1(9Z)/14:1(9Z)/16:0/18:1(11Z)) + Cytidine monophosphate
PG(14:1(9Z)/14:1(9Z)) + CDP-DG(16:0/18:2(9Z,12Z)) => CL(14:1(9Z)/14:1(9Z)/16:0/18:2(9Z,12Z)) + Cytidine monophosphate
PG(14:1(9Z)/14:1(9Z)) + CDP-DG(16:0/18:3(9Z,12Z,15Z)) => CL(14:1(9Z)/14:1(9Z)/16:0/18:3(9Z,12Z,15Z)) + Cytidine monophosphate
PG(14:1(9Z)/14:1(9Z)) + CDP-DG(16:0/20:0) => CL(14:1(9Z)/14:1(9Z)/16:0/20:0) + Cytidine monophosphate
PG(14:1(9Z)/14:1(9Z)) + CDP-DG(16:0/20:1(11Z)) => CL(14:1(9Z)/14:1(9Z)/16:0/20:1(11Z)) + Cytidine monophosphate
PG(14:1(9Z)/14:1(9Z)) + CDP-DG(16:0/20:4(5Z,8Z,11Z,14Z)) => CL(14:1(9Z)/14:1(9Z)/16:0/20:4(5Z,8Z,11Z,14Z)) + Cytidine monophosphate
PG(14:1(9Z)/14:1(9Z)) + CDP-DG(16:0/20:4(8Z,11Z,14Z,17Z)) => CL(14:1(9Z)/14:1(9Z)/16:0/20:4(8Z,11Z,14Z,17Z)) + Cytidine monophosphate
PG(14:1(9Z)/14:1(9Z)) + CDP-DG(16:0/22:0) => CL(14:1(9Z)/14:1(9Z)/16:0/22:0) + Cytidine monophosphate
PG(14:1(9Z)/14:1(9Z)) + CDP-DG(16:0/22:1(13Z)) => CL(14:1(9Z)/14:1(9Z)/16:0/22:1(13Z)) + Cytidine monophosphate
PG(14:1(9Z)/14:1(9Z)) + CDP-DG(16:1(9Z)/16:1(9Z)) => CL(14:1(9Z)/14:1(9Z)/16:1(9Z)/16:1(9Z)) + Cytidine monophosphate
PG(14:1(9Z)/14:1(9Z)) + CDP-DG(16:1(9Z)/18:0) => CL(14:1(9Z)/14:1(9Z)/16:1(9Z)/18:0) + Cytidine monophosphate
PG(14:1(9Z)/14:1(9Z)) + CDP-DG(16:1(9Z)/18:1(9Z)) => CL(14:1(9Z)/14:1(9Z)/16:1(9Z)/18:1(9Z)) + Cytidine monophosphate
PG(14:1(9Z)/14:1(9Z)) + CDP-DG(16:1(9Z)/18:1(11Z)) => CL(14:1(9Z)/14:1(9Z)/16:1(9Z)/18:1(11Z)) + Cytidine monophosphate
PG(14:1(9Z)/14:1(9Z)) + CDP-DG(16:1(9Z)/18:2(9Z,12Z)) => CL(14:1(9Z)/14:1(9Z)/16:1(9Z)/18:2(9Z,12Z)) + Cytidine monophosphate
PG(14:1(9Z)/14:1(9Z)) + CDP-DG(16:1(9Z)/18:3(9Z,12Z,15Z)) => CL(14:1(9Z)/14:1(9Z)/16:1(9Z)/18:3(9Z,12Z,15Z)) + Cytidine monophosphate
PG(14:1(9Z)/14:1(9Z)) + CDP-DG(16:1(9Z)/20:0) => CL(14:1(9Z)/14:1(9Z)/16:1(9Z)/20:0) + Cytidine monophosphate
PG(14:1(9Z)/14:1(9Z)) + CDP-DG(16:1(9Z)/20:1(11Z)) => CL(14:1(9Z)/14:1(9Z)/16:1(9Z)/20:1(11Z)) + Cytidine monophosphate
PG(14:1(9Z)/14:1(9Z)) + CDP-DG(16:1(9Z)/20:4(5Z,8Z,11Z,14Z)) => CL(14:1(9Z)/14:1(9Z)/16:1(9Z)/20:4(5Z,8Z,11Z,14Z)) + Cytidine monophosphate
PG(14:1(9Z)/14:1(9Z)) + CDP-DG(16:1(9Z)/20:4(8Z,11Z,14Z,17Z)) => CL(14:1(9Z)/14:1(9Z)/16:1(9Z)/20:4(8Z,11Z,14Z,17Z)) + Cytidine monophosphate
PG(14:1(9Z)/14:1(9Z)) + CDP-DG(16:1(9Z)/22:0) => CL(14:1(9Z)/14:1(9Z)/16:1(9Z)/22:0) + Cytidine monophosphate
PG(14:1(9Z)/14:1(9Z)) + CDP-DG(16:1(9Z)/22:1(13Z)) => CL(14:1(9Z)/14:1(9Z)/16:1(9Z)/22:1(13Z)) + Cytidine monophosphate
PG(14:1(9Z)/14:1(9Z)) + CDP-DG(18:0/18:0) => CL(14:1(9Z)/14:1(9Z)/18:0/18:0) + Cytidine monophosphate
PG(14:1(9Z)/14:1(9Z)) + CDP-DG(18:0/18:1(9Z)) => CL(14:1(9Z)/14:1(9Z)/18:0/18:1(9Z)) + Cytidine monophosphate
PG(14:1(9Z)/14:1(9Z)) + CDP-DG(18:0/18:1(11Z)) => CL(14:1(9Z)/14:1(9Z)/18:0/18:1(11Z)) + Cytidine monophosphate
PG(14:1(9Z)/14:1(9Z)) + CDP-DG(18:0/18:2(9Z,12Z)) => CL(14:1(9Z)/14:1(9Z)/18:0/18:2(9Z,12Z)) + Cytidine monophosphate
PG(14:1(9Z)/14:1(9Z)) + CDP-DG(18:0/18:3(9Z,12Z,15Z)) => CL(14:1(9Z)/14:1(9Z)/18:0/18:3(9Z,12Z,15Z)) + Cytidine monophosphate
PG(14:1(9Z)/14:1(9Z)) + CDP-DG(18:0/20:0) => CL(14:1(9Z)/14:1(9Z)/18:0/20:0) + Cytidine monophosphate
PG(14:1(9Z)/14:1(9Z)) + CDP-DG(18:0/20:1(11Z)) => CL(14:1(9Z)/14:1(9Z)/18:0/20:1(11Z)) + Cytidine monophosphate
PG(14:1(9Z)/14:1(9Z)) + CDP-DG(18:0/20:4(5Z,8Z,11Z,14Z)) => CL(14:1(9Z)/14:1(9Z)/18:0/20:4(5Z,8Z,11Z,14Z)) + Cytidine monophosphate
PG(14:1(9Z)/14:1(9Z)) + CDP-DG(18:0/20:4(8Z,11Z,14Z,17Z)) => CL(14:1(9Z)/14:1(9Z)/18:0/20:4(8Z,11Z,14Z,17Z)) + Cytidine monophosphate
PG(14:1(9Z)/14:1(9Z)) + CDP-DG(18:0/22:0) => CL(14:1(9Z)/14:1(9Z)/18:0/22:0) + Cytidine monophosphate
PG(14:1(9Z)/14:1(9Z)) + CDP-DG(18:0/22:1(13Z)) => CL(14:1(9Z)/14:1(9Z)/18:0/22:1(13Z)) + Cytidine monophosphate
PG(14:1(9Z)/14:1(9Z)) + CDP-DG(18:1(9Z)/18:1(9Z)) => CL(14:1(9Z)/14:1(9Z)/18:1(9Z)/18:1(9Z)) + Cytidine monophosphate
PG(14:1(9Z)/14:1(9Z)) + CDP-DG(18:1(9Z)/18:1(11Z)) => CL(14:1(9Z)/14:1(9Z)/18:1(9Z)/18:1(11Z)) + Cytidine monophosphate
PG(14:1(9Z)/14:1(9Z)) + CDP-DG(18:1(9Z)/18:2(9Z,12Z)) => CL(14:1(9Z)/14:1(9Z)/18:1(9Z)/18:2(9Z,12Z)) + Cytidine monophosphate
PG(14:1(9Z)/14:1(9Z)) + CDP-DG(18:1(9Z)/18:3(9Z,12Z,15Z)) => CL(14:1(9Z)/14:1(9Z)/18:1(9Z)/18:3(9Z,12Z,15Z)) + Cytidine monophosphate
PG(14:1(9Z)/14:1(9Z)) + CDP-DG(18:1(9Z)/20:0) => CL(14:1(9Z)/14:1(9Z)/18:1(9Z)/20:0) + Cytidine monophosphate
PG(14:1(9Z)/14:1(9Z)) + CDP-DG(18:1(9Z)/20:1(11Z)) => CL(14:1(9Z)/14:1(9Z)/18:1(9Z)/20:1(11Z)) + Cytidine monophosphate
PG(14:1(9Z)/14:1(9Z)) + CDP-DG(18:1(9Z)/20:4(5Z,8Z,11Z,14Z)) => CL(14:1(9Z)/14:1(9Z)/18:1(9Z)/20:4(5Z,8Z,11Z,14Z)) + Cytidine monophosphate
PG(14:1(9Z)/14:1(9Z)) + CDP-DG(18:1(9Z)/20:4(8Z,11Z,14Z,17Z)) => CL(14:1(9Z)/14:1(9Z)/18:1(9Z)/20:4(8Z,11Z,14Z,17Z)) + Cytidine monophosphate
PG(14:1(9Z)/14:1(9Z)) + CDP-DG(18:1(9Z)/22:0) => CL(14:1(9Z)/14:1(9Z)/18:1(9Z)/22:0) + Cytidine monophosphate
PG(14:1(9Z)/14:1(9Z)) + CDP-DG(18:1(9Z)/22:1(13Z)) => CL(14:1(9Z)/14:1(9Z)/18:1(9Z)/22:1(13Z)) + Cytidine monophosphate
PG(14:1(9Z)/14:1(9Z)) + CDP-DG(18:1(11Z)/18:1(11Z)) => CL(14:1(9Z)/14:1(9Z)/18:1(11Z)/18:1(11Z)) + Cytidine monophosphate
PG(14:1(9Z)/14:1(9Z)) + CDP-DG(18:1(11Z)/18:2(9Z,12Z)) => CL(14:1(9Z)/14:1(9Z)/18:1(11Z)/18:2(9Z,12Z)) + Cytidine monophosphate
PG(14:1(9Z)/14:1(9Z)) + CDP-DG(18:1(11Z)/18:3(9Z,12Z,15Z)) => CL(14:1(9Z)/14:1(9Z)/18:1(11Z)/18:3(9Z,12Z,15Z)) + Cytidine monophosphate
PG(14:1(9Z)/14:1(9Z)) + CDP-DG(18:1(11Z)/20:0) => CL(14:1(9Z)/14:1(9Z)/18:1(11Z)/20:0) + Cytidine monophosphate
PG(14:1(9Z)/14:1(9Z)) + CDP-DG(18:1(11Z)/20:1(11Z)) => CL(14:1(9Z)/14:1(9Z)/18:1(11Z)/20:1(11Z)) + Cytidine monophosphate
PG(14:1(9Z)/14:1(9Z)) + CDP-DG(18:1(11Z)/20:4(5Z,8Z,11Z,14Z)) => CL(14:1(9Z)/14:1(9Z)/18:1(11Z)/20:4(5Z,8Z,11Z,14Z)) + Cytidine monophosphate
PG(14:1(9Z)/14:1(9Z)) + CDP-DG(18:1(11Z)/20:4(8Z,11Z,14Z,17Z)) => CL(14:1(9Z)/14:1(9Z)/18:1(11Z)/20:4(8Z,11Z,14Z,17Z)) + Cytidine monophosphate
PG(14:1(9Z)/14:1(9Z)) + CDP-DG(18:1(11Z)/22:0) => CL(14:1(9Z)/14:1(9Z)/18:1(11Z)/22:0) + Cytidine monophosphate
PG(14:1(9Z)/14:1(9Z)) + CDP-DG(18:1(11Z)/22:1(13Z)) => CL(14:1(9Z)/14:1(9Z)/18:1(11Z)/22:1(13Z)) + Cytidine monophosphate
PG(14:1(9Z)/14:1(9Z)) + CDP-DG(18:2(9Z,12Z)/18:2(9Z,12Z)) => CL(14:1(9Z)/14:1(9Z)/18:2(9Z,12Z)/18:2(9Z,12Z)) + Cytidine monophosphate
PG(14:1(9Z)/14:1(9Z)) + CDP-DG(18:2(9Z,12Z)/18:3(9Z,12Z,15Z)) => CL(14:1(9Z)/14:1(9Z)/18:2(9Z,12Z)/18:3(9Z,12Z,15Z)) + Cytidine monophosphate
PG(14:1(9Z)/14:1(9Z)) + CDP-DG(18:2(9Z,12Z)/20:0) => CL(14:1(9Z)/14:1(9Z)/18:2(9Z,12Z)/20:0) + Cytidine monophosphate
PG(14:1(9Z)/14:1(9Z)) + CDP-DG(18:2(9Z,12Z)/20:1(11Z)) => CL(14:1(9Z)/14:1(9Z)/18:2(9Z,12Z)/20:1(11Z)) + Cytidine monophosphate
PG(14:1(9Z)/14:1(9Z)) + CDP-DG(18:2(9Z,12Z)/20:4(5Z,8Z,11Z,14Z)) => CL(14:1(9Z)/14:1(9Z)/18:2(9Z,12Z)/20:4(5Z,8Z,11Z,14Z)) + Cytidine monophosphate
PG(14:1(9Z)/14:1(9Z)) + CDP-DG(18:2(9Z,12Z)/20:4(8Z,11Z,14Z,17Z)) => CL(14:1(9Z)/14:1(9Z)/18:2(9Z,12Z)/20:4(8Z,11Z,14Z,17Z)) + Cytidine monophosphate
PG(14:1(9Z)/14:1(9Z)) + CDP-DG(18:2(9Z,12Z)/22:0) => CL(14:1(9Z)/14:1(9Z)/18:2(9Z,12Z)/22:0) + Cytidine monophosphate
PG(14:1(9Z)/14:1(9Z)) + CDP-DG(18:2(9Z,12Z)/22:1(13Z)) => CL(14:1(9Z)/14:1(9Z)/18:2(9Z,12Z)/22:1(13Z)) + Cytidine monophosphate
PG(14:1(9Z)/14:1(9Z)) + CDP-DG(18:3(9Z,12Z,15Z)/18:3(9Z,12Z,15Z)) => CL(14:1(9Z)/14:1(9Z)/18:3(9Z,12Z,15Z)/18:3(9Z,12Z,15Z)) + Cytidine monophosphate
PG(14:1(9Z)/14:1(9Z)) + CDP-DG(18:3(9Z,12Z,15Z)/20:0) => CL(14:1(9Z)/14:1(9Z)/18:3(9Z,12Z,15Z)/20:0) + Cytidine monophosphate
PG(14:1(9Z)/14:1(9Z)) + CDP-DG(18:3(9Z,12Z,15Z)/20:1(11Z)) => CL(14:1(9Z)/14:1(9Z)/18:3(9Z,12Z,15Z)/20:1(11Z)) + Cytidine monophosphate
PG(14:1(9Z)/14:1(9Z)) + CDP-DG(18:3(9Z,12Z,15Z)/20:4(5Z,8Z,11Z,14Z)) => CL(14:1(9Z)/14:1(9Z)/18:3(9Z,12Z,15Z)/20:4(5Z,8Z,11Z,14Z)) + Cytidine monophosphate
PG(14:1(9Z)/14:1(9Z)) + CDP-DG(18:3(9Z,12Z,15Z)/20:4(8Z,11Z,14Z,17Z)) => CL(14:1(9Z)/14:1(9Z)/18:3(9Z,12Z,15Z)/20:4(8Z,11Z,14Z,17Z)) + Cytidine monophosphate
PG(14:1(9Z)/14:1(9Z)) + CDP-DG(18:3(9Z,12Z,15Z)/22:0) => CL(14:1(9Z)/14:1(9Z)/18:3(9Z,12Z,15Z)/22:0) + Cytidine monophosphate
PG(14:1(9Z)/14:1(9Z)) + CDP-DG(18:3(9Z,12Z,15Z)/22:1(13Z)) => CL(14:1(9Z)/14:1(9Z)/18:3(9Z,12Z,15Z)/22:1(13Z)) + Cytidine monophosphate
PG(14:1(9Z)/14:1(9Z)) + CDP-DG(20:0/20:0) => CL(14:1(9Z)/14:1(9Z)/20:0/20:0) + Cytidine monophosphate
PG(14:1(9Z)/14:1(9Z)) + CDP-DG(20:0/20:1(11Z)) => CL(14:1(9Z)/14:1(9Z)/20:0/20:1(11Z)) + Cytidine monophosphate
PG(14:1(9Z)/14:1(9Z)) + CDP-DG(20:0/20:4(5Z,8Z,11Z,14Z)) => CL(14:1(9Z)/14:1(9Z)/20:0/20:4(5Z,8Z,11Z,14Z)) + Cytidine monophosphate
PG(14:1(9Z)/14:1(9Z)) + CDP-DG(20:0/20:4(8Z,11Z,14Z,17Z)) => CL(14:1(9Z)/14:1(9Z)/20:0/20:4(8Z,11Z,14Z,17Z)) + Cytidine monophosphate
PG(14:1(9Z)/14:1(9Z)) + CDP-DG(20:0/22:0) => CL(14:1(9Z)/14:1(9Z)/20:0/22:0) + Cytidine monophosphate
PG(14:1(9Z)/14:1(9Z)) + CDP-DG(20:0/22:1(13Z)) => CL(14:1(9Z)/14:1(9Z)/20:0/22:1(13Z)) + Cytidine monophosphate
PG(14:1(9Z)/14:1(9Z)) + CDP-DG(20:1(11Z)/20:1(11Z)) => CL(14:1(9Z)/14:1(9Z)/20:1(11Z)/20:1(11Z)) + Cytidine monophosphate
PG(14:1(9Z)/14:1(9Z)) + CDP-DG(20:1(11Z)/20:4(5Z,8Z,11Z,14Z)) => CL(14:1(9Z)/14:1(9Z)/20:1(11Z)/20:4(5Z,8Z,11Z,14Z)) + Cytidine monophosphate
PG(14:1(9Z)/14:1(9Z)) + CDP-DG(20:1(11Z)/20:4(8Z,11Z,14Z,17Z)) => CL(14:1(9Z)/14:1(9Z)/20:1(11Z)/20:4(8Z,11Z,14Z,17Z)) + Cytidine monophosphate
PG(14:1(9Z)/14:1(9Z)) + CDP-DG(20:1(11Z)/22:0) => CL(14:1(9Z)/14:1(9Z)/20:1(11Z)/22:0) + Cytidine monophosphate
PG(14:1(9Z)/14:1(9Z)) + CDP-DG(20:1(11Z)/22:1(13Z)) => CL(14:1(9Z)/14:1(9Z)/20:1(11Z)/22:1(13Z)) + Cytidine monophosphate
PG(14:1(9Z)/14:1(9Z)) + CDP-DG(20:4(5Z,8Z,11Z,14Z)/20:4(5Z,8Z,11Z,14Z)) => CL(14:1(9Z)/14:1(9Z)/20:4(5Z,8Z,11Z,14Z)/20:4(5Z,8Z,11Z,14Z)) + Cytidine monophosphate
PG(14:1(9Z)/14:1(9Z)) + CDP-DG(20:4(5Z,8Z,11Z,14Z)/20:4(8Z,11Z,14Z,17Z)) => CL(14:1(9Z)/14:1(9Z)/20:4(5Z,8Z,11Z,14Z)/20:4(8Z,11Z,14Z,17Z)) + Cytidine monophosphate
PG(14:1(9Z)/14:1(9Z)) + CDP-DG(20:4(5Z,8Z,11Z,14Z)/22:0) => CL(14:1(9Z)/14:1(9Z)/20:4(5Z,8Z,11Z,14Z)/22:0) + Cytidine monophosphate
PG(14:1(9Z)/14:1(9Z)) + CDP-DG(20:4(5Z,8Z,11Z,14Z)/22:1(13Z)) => CL(14:1(9Z)/14:1(9Z)/20:4(5Z,8Z,11Z,14Z)/22:1(13Z)) + Cytidine monophosphate
PG(14:1(9Z)/14:1(9Z)) + CDP-DG(20:4(8Z,11Z,14Z,17Z)/20:4(8Z,11Z,14Z,17Z)) => CL(14:1(9Z)/14:1(9Z)/20:4(8Z,11Z,14Z,17Z)/20:4(8Z,11Z,14Z,17Z)) + Cytidine monophosphate
PG(14:1(9Z)/14:1(9Z)) + CDP-DG(20:4(8Z,11Z,14Z,17Z)/22:0) => CL(14:1(9Z)/14:1(9Z)/20:4(8Z,11Z,14Z,17Z)/22:0) + Cytidine monophosphate
PG(14:1(9Z)/14:1(9Z)) + CDP-DG(20:4(8Z,11Z,14Z,17Z)/22:1(13Z)) => CL(14:1(9Z)/14:1(9Z)/20:4(8Z,11Z,14Z,17Z)/22:1(13Z)) + Cytidine monophosphate
PG(14:1(9Z)/14:1(9Z)) + CDP-DG(22:0/22:0) => CL(14:1(9Z)/14:1(9Z)/22:0/22:0) + Cytidine monophosphate
PG(14:1(9Z)/14:1(9Z)) + CDP-DG(22:0/22:1(13Z)) => CL(14:1(9Z)/14:1(9Z)/22:0/22:1(13Z)) + Cytidine monophosphate
PG(14:1(9Z)/14:1(9Z)) + CDP-DG(22:1(13Z)/22:1(13Z)) => CL(14:1(9Z)/14:1(9Z)/22:1(13Z)/22:1(13Z)) + Cytidine monophosphate
PG(14:1(9Z)/15:0) + CDP-DG(15:0/15:0) => CL(14:1(9Z)/15:0/15:0/15:0) + Cytidine monophosphate
PG(14:1(9Z)/15:0) + CDP-DG(15:0/16:0) => CL(14:1(9Z)/15:0/15:0/16:0) + Cytidine monophosphate
PG(14:1(9Z)/15:0) + CDP-DG(15:0/16:1(9Z)) => CL(14:1(9Z)/15:0/15:0/16:1(9Z)) + Cytidine monophosphate
PG(14:1(9Z)/15:0) + CDP-DG(15:0/18:0) => CL(14:1(9Z)/15:0/15:0/18:0) + Cytidine monophosphate
PG(14:1(9Z)/15:0) + CDP-DG(15:0/18:1(9Z)) => CL(14:1(9Z)/15:0/15:0/18:1(9Z)) + Cytidine monophosphate
PG(14:1(9Z)/15:0) + CDP-DG(15:0/18:1(11Z)) => CL(14:1(9Z)/15:0/15:0/18:1(11Z)) + Cytidine monophosphate
PG(14:1(9Z)/15:0) + CDP-DG(15:0/18:2(9Z,12Z)) => CL(14:1(9Z)/15:0/15:0/18:2(9Z,12Z)) + Cytidine monophosphate
PG(14:1(9Z)/15:0) + CDP-DG(15:0/18:3(9Z,12Z,15Z)) => CL(14:1(9Z)/15:0/15:0/18:3(9Z,12Z,15Z)) + Cytidine monophosphate
PG(14:1(9Z)/15:0) + CDP-DG(15:0/20:0) => CL(14:1(9Z)/15:0/15:0/20:0) + Cytidine monophosphate
PG(14:1(9Z)/15:0) + CDP-DG(15:0/20:1(11Z)) => CL(14:1(9Z)/15:0/15:0/20:1(11Z)) + Cytidine monophosphate
PG(14:1(9Z)/15:0) + CDP-DG(15:0/20:4(5Z,8Z,11Z,14Z)) => CL(14:1(9Z)/15:0/15:0/20:4(5Z,8Z,11Z,14Z)) + Cytidine monophosphate
PG(14:1(9Z)/15:0) + CDP-DG(15:0/20:4(8Z,11Z,14Z,17Z)) => CL(14:1(9Z)/15:0/15:0/20:4(8Z,11Z,14Z,17Z)) + Cytidine monophosphate
PG(14:1(9Z)/15:0) + CDP-DG(15:0/22:0) => CL(14:1(9Z)/15:0/15:0/22:0) + Cytidine monophosphate
PG(14:1(9Z)/15:0) + CDP-DG(15:0/22:1(13Z)) => CL(14:1(9Z)/15:0/15:0/22:1(13Z)) + Cytidine monophosphate
PG(14:1(9Z)/15:0) + CDP-DG(16:0/16:0) => CL(14:1(9Z)/15:0/16:0/16:0) + Cytidine monophosphate
PG(14:1(9Z)/15:0) + CDP-DG(16:0/16:1(9Z)) => CL(14:1(9Z)/15:0/16:0/16:1(9Z)) + Cytidine monophosphate
PG(14:1(9Z)/15:0) + CDP-DG(16:0/18:0) => CL(14:1(9Z)/15:0/16:0/18:0) + Cytidine monophosphate
PG(14:1(9Z)/15:0) + CDP-DG(16:0/18:1(9Z)) => CL(14:1(9Z)/15:0/16:0/18:1(9Z)) + Cytidine monophosphate
PG(14:1(9Z)/15:0) + CDP-DG(16:0/18:1(11Z)) => CL(14:1(9Z)/15:0/16:0/18:1(11Z)) + Cytidine monophosphate
PG(14:1(9Z)/15:0) + CDP-DG(16:0/18:2(9Z,12Z)) => CL(14:1(9Z)/15:0/16:0/18:2(9Z,12Z)) + Cytidine monophosphate
PG(14:1(9Z)/15:0) + CDP-DG(16:0/18:3(9Z,12Z,15Z)) => CL(14:1(9Z)/15:0/16:0/18:3(9Z,12Z,15Z)) + Cytidine monophosphate
PG(14:1(9Z)/15:0) + CDP-DG(16:0/20:0) => CL(14:1(9Z)/15:0/16:0/20:0) + Cytidine monophosphate
PG(14:1(9Z)/15:0) + CDP-DG(16:0/20:1(11Z)) => CL(14:1(9Z)/15:0/16:0/20:1(11Z)) + Cytidine monophosphate
PG(14:1(9Z)/15:0) + CDP-DG(16:0/20:4(5Z,8Z,11Z,14Z)) => CL(14:1(9Z)/15:0/16:0/20:4(5Z,8Z,11Z,14Z)) + Cytidine monophosphate
PG(14:1(9Z)/15:0) + CDP-DG(16:0/20:4(8Z,11Z,14Z,17Z)) => CL(14:1(9Z)/15:0/16:0/20:4(8Z,11Z,14Z,17Z)) + Cytidine monophosphate
PG(14:1(9Z)/15:0) + CDP-DG(16:0/22:0) => CL(14:1(9Z)/15:0/16:0/22:0) + Cytidine monophosphate
PG(14:1(9Z)/15:0) + CDP-DG(16:0/22:1(13Z)) => CL(14:1(9Z)/15:0/16:0/22:1(13Z)) + Cytidine monophosphate
PG(14:1(9Z)/15:0) + CDP-DG(16:1(9Z)/16:1(9Z)) => CL(14:1(9Z)/15:0/16:1(9Z)/16:1(9Z)) + Cytidine monophosphate
PG(14:1(9Z)/15:0) + CDP-DG(16:1(9Z)/18:0) => CL(14:1(9Z)/15:0/16:1(9Z)/18:0) + Cytidine monophosphate
PG(14:1(9Z)/15:0) + CDP-DG(16:1(9Z)/18:1(9Z)) => CL(14:1(9Z)/15:0/16:1(9Z)/18:1(9Z)) + Cytidine monophosphate
PG(14:1(9Z)/15:0) + CDP-DG(16:1(9Z)/18:1(11Z)) => CL(14:1(9Z)/15:0/16:1(9Z)/18:1(11Z)) + Cytidine monophosphate
PG(14:1(9Z)/15:0) + CDP-DG(16:1(9Z)/18:2(9Z,12Z)) => CL(14:1(9Z)/15:0/16:1(9Z)/18:2(9Z,12Z)) + Cytidine monophosphate
PG(14:1(9Z)/15:0) + CDP-DG(16:1(9Z)/18:3(9Z,12Z,15Z)) => CL(14:1(9Z)/15:0/16:1(9Z)/18:3(9Z,12Z,15Z)) + Cytidine monophosphate
PG(14:1(9Z)/15:0) + CDP-DG(16:1(9Z)/20:0) => CL(14:1(9Z)/15:0/16:1(9Z)/20:0) + Cytidine monophosphate
PG(14:1(9Z)/15:0) + CDP-DG(16:1(9Z)/20:1(11Z)) => CL(14:1(9Z)/15:0/16:1(9Z)/20:1(11Z)) + Cytidine monophosphate
PG(14:1(9Z)/15:0) + CDP-DG(16:1(9Z)/20:4(5Z,8Z,11Z,14Z)) => CL(14:1(9Z)/15:0/16:1(9Z)/20:4(5Z,8Z,11Z,14Z)) + Cytidine monophosphate
PG(14:1(9Z)/15:0) + CDP-DG(16:1(9Z)/20:4(8Z,11Z,14Z,17Z)) => CL(14:1(9Z)/15:0/16:1(9Z)/20:4(8Z,11Z,14Z,17Z)) + Cytidine monophosphate
PG(14:1(9Z)/15:0) + CDP-DG(16:1(9Z)/22:0) => CL(14:1(9Z)/15:0/16:1(9Z)/22:0) + Cytidine monophosphate
PG(14:1(9Z)/15:0) + CDP-DG(16:1(9Z)/22:1(13Z)) => CL(14:1(9Z)/15:0/16:1(9Z)/22:1(13Z)) + Cytidine monophosphate
PG(14:1(9Z)/15:0) + CDP-DG(18:0/18:0) => CL(14:1(9Z)/15:0/18:0/18:0) + Cytidine monophosphate
PG(14:1(9Z)/15:0) + CDP-DG(18:0/18:1(9Z)) => CL(14:1(9Z)/15:0/18:0/18:1(9Z)) + Cytidine monophosphate
PG(14:1(9Z)/15:0) + CDP-DG(18:0/18:1(11Z)) => CL(14:1(9Z)/15:0/18:0/18:1(11Z)) + Cytidine monophosphate
PG(14:1(9Z)/15:0) + CDP-DG(18:0/18:2(9Z,12Z)) => CL(14:1(9Z)/15:0/18:0/18:2(9Z,12Z)) + Cytidine monophosphate
PG(14:1(9Z)/15:0) + CDP-DG(18:0/18:3(9Z,12Z,15Z)) => CL(14:1(9Z)/15:0/18:0/18:3(9Z,12Z,15Z)) + Cytidine monophosphate
PG(14:1(9Z)/15:0) + CDP-DG(18:0/20:0) => CL(14:1(9Z)/15:0/18:0/20:0) + Cytidine monophosphate
PG(14:1(9Z)/15:0) + CDP-DG(18:0/20:1(11Z)) => CL(14:1(9Z)/15:0/18:0/20:1(11Z)) + Cytidine monophosphate
PG(14:1(9Z)/15:0) + CDP-DG(18:0/20:4(5Z,8Z,11Z,14Z)) => CL(14:1(9Z)/15:0/18:0/20:4(5Z,8Z,11Z,14Z)) + Cytidine monophosphate
PG(14:1(9Z)/15:0) + CDP-DG(18:0/20:4(8Z,11Z,14Z,17Z)) => CL(14:1(9Z)/15:0/18:0/20:4(8Z,11Z,14Z,17Z)) + Cytidine monophosphate
PG(14:1(9Z)/15:0) + CDP-DG(18:0/22:0) => CL(14:1(9Z)/15:0/18:0/22:0) + Cytidine monophosphate
PG(14:1(9Z)/15:0) + CDP-DG(18:0/22:1(13Z)) => CL(14:1(9Z)/15:0/18:0/22:1(13Z)) + Cytidine monophosphate
PG(14:1(9Z)/15:0) + CDP-DG(18:1(9Z)/18:1(9Z)) => CL(14:1(9Z)/15:0/18:1(9Z)/18:1(9Z)) + Cytidine monophosphate
PG(14:1(9Z)/15:0) + CDP-DG(18:1(9Z)/18:1(11Z)) => CL(14:1(9Z)/15:0/18:1(9Z)/18:1(11Z)) + Cytidine monophosphate
PG(14:1(9Z)/15:0) + CDP-DG(18:1(9Z)/18:2(9Z,12Z)) => CL(14:1(9Z)/15:0/18:1(9Z)/18:2(9Z,12Z)) + Cytidine monophosphate
PG(14:1(9Z)/15:0) + CDP-DG(18:1(9Z)/18:3(9Z,12Z,15Z)) => CL(14:1(9Z)/15:0/18:1(9Z)/18:3(9Z,12Z,15Z)) + Cytidine monophosphate
PG(14:1(9Z)/15:0) + CDP-DG(18:1(9Z)/20:0) => CL(14:1(9Z)/15:0/18:1(9Z)/20:0) + Cytidine monophosphate
PG(14:1(9Z)/15:0) + CDP-DG(18:1(9Z)/20:1(11Z)) => CL(14:1(9Z)/15:0/18:1(9Z)/20:1(11Z)) + Cytidine monophosphate
PG(14:1(9Z)/15:0) + CDP-DG(18:1(9Z)/20:4(5Z,8Z,11Z,14Z)) => CL(14:1(9Z)/15:0/18:1(9Z)/20:4(5Z,8Z,11Z,14Z)) + Cytidine monophosphate
PG(14:1(9Z)/15:0) + CDP-DG(18:1(9Z)/20:4(8Z,11Z,14Z,17Z)) => CL(14:1(9Z)/15:0/18:1(9Z)/20:4(8Z,11Z,14Z,17Z)) + Cytidine monophosphate
PG(14:1(9Z)/15:0) + CDP-DG(18:1(9Z)/22:0) => CL(14:1(9Z)/15:0/18:1(9Z)/22:0) + Cytidine monophosphate
PG(14:1(9Z)/15:0) + CDP-DG(18:1(9Z)/22:1(13Z)) => CL(14:1(9Z)/15:0/18:1(9Z)/22:1(13Z)) + Cytidine monophosphate
PG(14:1(9Z)/15:0) + CDP-DG(18:1(11Z)/18:1(11Z)) => CL(14:1(9Z)/15:0/18:1(11Z)/18:1(11Z)) + Cytidine monophosphate
PG(14:1(9Z)/15:0) + CDP-DG(18:1(11Z)/18:2(9Z,12Z)) => CL(14:1(9Z)/15:0/18:1(11Z)/18:2(9Z,12Z)) + Cytidine monophosphate
PG(14:1(9Z)/15:0) + CDP-DG(18:1(11Z)/18:3(9Z,12Z,15Z)) => CL(14:1(9Z)/15:0/18:1(11Z)/18:3(9Z,12Z,15Z)) + Cytidine monophosphate
PG(14:1(9Z)/15:0) + CDP-DG(18:1(11Z)/20:0) => CL(14:1(9Z)/15:0/18:1(11Z)/20:0) + Cytidine monophosphate
PG(14:1(9Z)/15:0) + CDP-DG(18:1(11Z)/20:1(11Z)) => CL(14:1(9Z)/15:0/18:1(11Z)/20:1(11Z)) + Cytidine monophosphate
PG(14:1(9Z)/15:0) + CDP-DG(18:1(11Z)/20:4(5Z,8Z,11Z,14Z)) => CL(14:1(9Z)/15:0/18:1(11Z)/20:4(5Z,8Z,11Z,14Z)) + Cytidine monophosphate
PG(14:1(9Z)/15:0) + CDP-DG(18:1(11Z)/20:4(8Z,11Z,14Z,17Z)) => CL(14:1(9Z)/15:0/18:1(11Z)/20:4(8Z,11Z,14Z,17Z)) + Cytidine monophosphate
PG(14:1(9Z)/15:0) + CDP-DG(18:1(11Z)/22:0) => CL(14:1(9Z)/15:0/18:1(11Z)/22:0) + Cytidine monophosphate
PG(14:1(9Z)/15:0) + CDP-DG(18:1(11Z)/22:1(13Z)) => CL(14:1(9Z)/15:0/18:1(11Z)/22:1(13Z)) + Cytidine monophosphate
PG(14:1(9Z)/15:0) + CDP-DG(18:2(9Z,12Z)/18:2(9Z,12Z)) => CL(14:1(9Z)/15:0/18:2(9Z,12Z)/18:2(9Z,12Z)) + Cytidine monophosphate
PG(14:1(9Z)/15:0) + CDP-DG(18:2(9Z,12Z)/18:3(9Z,12Z,15Z)) => CL(14:1(9Z)/15:0/18:2(9Z,12Z)/18:3(9Z,12Z,15Z)) + Cytidine monophosphate
PG(14:1(9Z)/15:0) + CDP-DG(18:2(9Z,12Z)/20:0) => CL(14:1(9Z)/15:0/18:2(9Z,12Z)/20:0) + Cytidine monophosphate
PG(14:1(9Z)/15:0) + CDP-DG(18:2(9Z,12Z)/20:1(11Z)) => CL(14:1(9Z)/15:0/18:2(9Z,12Z)/20:1(11Z)) + Cytidine monophosphate
PG(14:1(9Z)/15:0) + CDP-DG(18:2(9Z,12Z)/20:4(5Z,8Z,11Z,14Z)) => CL(14:1(9Z)/15:0/18:2(9Z,12Z)/20:4(5Z,8Z,11Z,14Z)) + Cytidine monophosphate
PG(14:1(9Z)/15:0) + CDP-DG(18:2(9Z,12Z)/20:4(8Z,11Z,14Z,17Z)) => CL(14:1(9Z)/15:0/18:2(9Z,12Z)/20:4(8Z,11Z,14Z,17Z)) + Cytidine monophosphate
PG(14:1(9Z)/15:0) + CDP-DG(18:2(9Z,12Z)/22:0) => CL(14:1(9Z)/15:0/18:2(9Z,12Z)/22:0) + Cytidine monophosphate
PG(14:1(9Z)/15:0) + CDP-DG(18:2(9Z,12Z)/22:1(13Z)) => CL(14:1(9Z)/15:0/18:2(9Z,12Z)/22:1(13Z)) + Cytidine monophosphate
PG(14:1(9Z)/15:0) + CDP-DG(18:3(9Z,12Z,15Z)/18:3(9Z,12Z,15Z)) => CL(14:1(9Z)/15:0/18:3(9Z,12Z,15Z)/18:3(9Z,12Z,15Z)) + Cytidine monophosphate
PG(14:1(9Z)/15:0) + CDP-DG(18:3(9Z,12Z,15Z)/20:0) => CL(14:1(9Z)/15:0/18:3(9Z,12Z,15Z)/20:0) + Cytidine monophosphate
PG(14:1(9Z)/15:0) + CDP-DG(18:3(9Z,12Z,15Z)/20:1(11Z)) => CL(14:1(9Z)/15:0/18:3(9Z,12Z,15Z)/20:1(11Z)) + Cytidine monophosphate
PG(14:1(9Z)/15:0) + CDP-DG(18:3(9Z,12Z,15Z)/20:4(5Z,8Z,11Z,14Z)) => CL(14:1(9Z)/15:0/18:3(9Z,12Z,15Z)/20:4(5Z,8Z,11Z,14Z)) + Cytidine monophosphate
PG(14:1(9Z)/15:0) + CDP-DG(18:3(9Z,12Z,15Z)/20:4(8Z,11Z,14Z,17Z)) => CL(14:1(9Z)/15:0/18:3(9Z,12Z,15Z)/20:4(8Z,11Z,14Z,17Z)) + Cytidine monophosphate
PG(14:1(9Z)/15:0) + CDP-DG(18:3(9Z,12Z,15Z)/22:0) => CL(14:1(9Z)/15:0/18:3(9Z,12Z,15Z)/22:0) + Cytidine monophosphate
PG(14:1(9Z)/15:0) + CDP-DG(18:3(9Z,12Z,15Z)/22:1(13Z)) => CL(14:1(9Z)/15:0/18:3(9Z,12Z,15Z)/22:1(13Z)) + Cytidine monophosphate
PG(14:1(9Z)/15:0) + CDP-DG(20:0/20:0) => CL(14:1(9Z)/15:0/20:0/20:0) + Cytidine monophosphate
PG(14:1(9Z)/15:0) + CDP-DG(20:0/20:1(11Z)) => CL(14:1(9Z)/15:0/20:0/20:1(11Z)) + Cytidine monophosphate
PG(14:1(9Z)/15:0) + CDP-DG(20:0/20:4(5Z,8Z,11Z,14Z)) => CL(14:1(9Z)/15:0/20:0/20:4(5Z,8Z,11Z,14Z)) + Cytidine monophosphate
PG(14:1(9Z)/15:0) + CDP-DG(20:0/20:4(8Z,11Z,14Z,17Z)) => CL(14:1(9Z)/15:0/20:0/20:4(8Z,11Z,14Z,17Z)) + Cytidine monophosphate
PG(14:1(9Z)/15:0) + CDP-DG(20:0/22:0) => CL(14:1(9Z)/15:0/20:0/22:0) + Cytidine monophosphate
PG(14:1(9Z)/15:0) + CDP-DG(20:0/22:1(13Z)) => CL(14:1(9Z)/15:0/20:0/22:1(13Z)) + Cytidine monophosphate
PG(14:1(9Z)/15:0) + CDP-DG(20:1(11Z)/20:1(11Z)) => CL(14:1(9Z)/15:0/20:1(11Z)/20:1(11Z)) + Cytidine monophosphate
PG(14:1(9Z)/15:0) + CDP-DG(20:1(11Z)/20:4(5Z,8Z,11Z,14Z)) => CL(14:1(9Z)/15:0/20:1(11Z)/20:4(5Z,8Z,11Z,14Z)) + Cytidine monophosphate
PG(14:1(9Z)/15:0) + CDP-DG(20:1(11Z)/20:4(8Z,11Z,14Z,17Z)) => CL(14:1(9Z)/15:0/20:1(11Z)/20:4(8Z,11Z,14Z,17Z)) + Cytidine monophosphate
PG(14:1(9Z)/15:0) + CDP-DG(20:1(11Z)/22:0) => CL(14:1(9Z)/15:0/20:1(11Z)/22:0) + Cytidine monophosphate
PG(14:1(9Z)/15:0) + CDP-DG(20:1(11Z)/22:1(13Z)) => CL(14:1(9Z)/15:0/20:1(11Z)/22:1(13Z)) + Cytidine monophosphate
PG(14:1(9Z)/15:0) + CDP-DG(20:4(5Z,8Z,11Z,14Z)/20:4(5Z,8Z,11Z,14Z)) => CL(14:1(9Z)/15:0/20:4(5Z,8Z,11Z,14Z)/20:4(5Z,8Z,11Z,14Z)) + Cytidine monophosphate
PG(14:1(9Z)/15:0) + CDP-DG(20:4(5Z,8Z,11Z,14Z)/20:4(8Z,11Z,14Z,17Z)) => CL(14:1(9Z)/15:0/20:4(5Z,8Z,11Z,14Z)/20:4(8Z,11Z,14Z,17Z)) + Cytidine monophosphate
PG(14:1(9Z)/15:0) + CDP-DG(20:4(5Z,8Z,11Z,14Z)/22:0) => CL(14:1(9Z)/15:0/20:4(5Z,8Z,11Z,14Z)/22:0) + Cytidine monophosphate
PG(14:1(9Z)/15:0) + CDP-DG(20:4(5Z,8Z,11Z,14Z)/22:1(13Z)) => CL(14:1(9Z)/15:0/20:4(5Z,8Z,11Z,14Z)/22:1(13Z)) + Cytidine monophosphate
PG(14:1(9Z)/15:0) + CDP-DG(20:4(8Z,11Z,14Z,17Z)/20:4(8Z,11Z,14Z,17Z)) => CL(14:1(9Z)/15:0/20:4(8Z,11Z,14Z,17Z)/20:4(8Z,11Z,14Z,17Z)) + Cytidine monophosphate
PG(14:1(9Z)/15:0) + CDP-DG(20:4(8Z,11Z,14Z,17Z)/22:0) => CL(14:1(9Z)/15:0/20:4(8Z,11Z,14Z,17Z)/22:0) + Cytidine monophosphate
PG(14:1(9Z)/15:0) + CDP-DG(20:4(8Z,11Z,14Z,17Z)/22:1(13Z)) => CL(14:1(9Z)/15:0/20:4(8Z,11Z,14Z,17Z)/22:1(13Z)) + Cytidine monophosphate
PG(14:1(9Z)/15:0) + CDP-DG(22:0/22:0) => CL(14:1(9Z)/15:0/22:0/22:0) + Cytidine monophosphate
PG(14:1(9Z)/15:0) + CDP-DG(22:0/22:1(13Z)) => CL(14:1(9Z)/15:0/22:0/22:1(13Z)) + Cytidine monophosphate
PG(14:1(9Z)/15:0) + CDP-DG(22:1(13Z)/22:1(13Z)) => CL(14:1(9Z)/15:0/22:1(13Z)/22:1(13Z)) + Cytidine monophosphate
PG(14:1(9Z)/16:0) + CDP-DG(16:0/16:0) => CL(14:1(9Z)/16:0/16:0/16:0) + Cytidine monophosphate
PG(14:1(9Z)/16:0) + CDP-DG(16:0/16:1(9Z)) => CL(14:1(9Z)/16:0/16:0/16:1(9Z)) + Cytidine monophosphate
PG(14:1(9Z)/16:0) + CDP-DG(16:0/18:0) => CL(14:1(9Z)/16:0/16:0/18:0) + Cytidine monophosphate
PG(14:1(9Z)/16:0) + CDP-DG(16:0/18:1(9Z)) => CL(14:1(9Z)/16:0/16:0/18:1(9Z)) + Cytidine monophosphate

Enzyme or complex: Cardiolipin synthase (Probable cardiolipin synthase (CMP-forming), CLS, UniProt Q9VBN4) (part 5 of 20)